Microbial metabolism in diverse environments - Mycoplasma anserisalpingitidis
KEGG pathway mans01120
Organism: Mycoplasma anserisalpingitidis (Prokaryotes > Bacteria > Mycoplasmatota > Mycoplasma)
The steps and any description are KEGG's general ones. This genome's genes are matched to them by orthology.
Only part of this genome's gene assignments is listed here.
Class: Pathway map

[Formaldehyde assimilation, ribulose monophosphate pathway (module M00345, partly present)]
Step 1: D-Ribulose 5-phosphate + Formaldehyde <=> D-arabino-Hex-3-ulose 6-phosphate. Reaction R05338.
Step 2: D-arabino-Hex-3-ulose 6-phosphate <=> D-Fructose 6-phosphate. Reaction R05339.
Step 3: D-Fructose 6-phosphate <=> D-Fructose 1,6-bisphosphate. ATP + D-Fructose 6-phosphate <=> ADP + D-Fructose 1,6-bisphosphate (R00756, EC 2.7.1.11). Catalysed by 6-phosphofructokinase 1: pfkA (FRW55_02600).
Step 4: D-Fructose 1,6-bisphosphate <=> D-Glyceraldehyde 3-phosphate. D-Fructose 1,6-bisphosphate <=> Glycerone phosphate + D-Glyceraldehyde 3-phosphate (R01068, EC 4.1.2.13). Catalysed by fructose-bisphosphate aldolase, class II: fba (FRW55_00310).

[Further reactions]
3-Phospho-D-glyceroyl phosphate <=> D-Glyceraldehyde 3-phosphate. D-Glyceraldehyde 3-phosphate + Orthophosphate + NAD+ <=> 3-Phospho-D-glyceroyl phosphate + NADH + H+ (R01061, EC 1.2.1.12). Catalysed by glyceraldehyde 3-phosphate dehydrogenase (phosphorylating): gap (FRW55_01025).
D-Erythrose 4-phosphate + Glycerone phosphate <=> Sedoheptulose 1,7-bisphosphate. Sedoheptulose 1,7-bisphosphate <=> Glycerone phosphate + D-Erythrose 4-phosphate (R01829, EC 4.1.2.13). Catalysed by fructose-bisphosphate aldolase, class II: fba.
Acetaldehyde <=> Acetate. Acetaldehyde + NAD+ + H2O <=> Acetate + NADH + H+ (R00710, EC 1.2.1.3). Catalysed by aldehyde dehydrogenase (NAD+): FRW55_03120.
Pyruvate <=> Phosphoenolpyruvate. ATP + Pyruvate <=> ADP + Phosphoenolpyruvate (R00200, EC 2.7.1.40). Catalysed by pyruvate kinase: pyk (FRW55_02785).
Pyruvate <=> Acetyl-CoA. Pyruvate + CoA + NAD+ <=> Acetyl-CoA + CO2 + NADH + H+ (R00209, EC 1.2.1.104). Catalysed by pyruvate dehydrogenase E1 component subunit alpha: pdhA (FRW55_00560); dihydrolipoyl dehydrogenase: lpdA (FRW55_00575).
2-Oxoglutarate <=> Succinyl-CoA. 2-Oxoglutarate + CoA + NAD+ <=> Succinyl-CoA + CO2 + NADH + H+ (R08549, EC 1.2.1.105). Catalysed by dihydrolipoyl dehydrogenase: lpdA.
D-Glucose 1-phosphate <=> UDP-glucose. UTP + D-Glucose 1-phosphate <=> Diphosphate + UDP-glucose (R00289, EC 2.7.7.9). Catalysed by UTP--glucose-1-phosphate uridylyltransferase: FRW55_03445.
Ethanol <=> Acetaldehyde. Ethanol + NAD+ <=> Acetaldehyde + NADH + H+ (R00754, EC 1.1.1.1). Catalysed by alcohol dehydrogenase, propanol-preferring: adhP (FRW55_03275).
D-Fructose 1-phosphate <=> Glycerone phosphate. D-Fructose 1-phosphate <=> Glycerone phosphate + D-Glyceraldehyde (R02568, EC 4.1.2.13). Catalysed by fructose-bisphosphate aldolase, class II: fba.
beta-D-Glucose <=> beta-D-Glucose 6-phosphate. ATP + beta-D-Glucose <=> ADP + beta-D-Glucose 6-phosphate (R01600, EC 2.7.1.2). Catalysed by glucokinase: FRW55_02410.
alpha-D-Glucose <=> alpha-D-Glucose 6-phosphate. ATP + alpha-D-Glucose <=> ADP + alpha-D-Glucose 6-phosphate (R01786, EC 2.7.1.2). Catalysed by glucokinase: FRW55_02410.
D-Fructose <=> D-Fructose 1-phosphate. Protein N(pi)-phospho-L-histidine + D-Fructose <=> Protein histidine + D-Fructose 1-phosphate (R03232, EC 2.7.1.202). Catalysed by fructose PTS system EIIA component: FRW55_00930; fructose PTS system EIIBC or EIIC component: FRW55_00590.
Chloroacetaldehyde <=> Chloroacetic acid. Chloroacetaldehyde + NAD+ + H2O <=> Chloroacetic acid + NADH + H+ (R05286, EC 1.2.1.3). Catalysed by aldehyde dehydrogenase (NAD+): FRW55_03120.
trans-3-Chloro-2-propene-1-ol <=> trans-3-Chloroallyl aldehyde. trans-3-Chloro-2-propene-1-ol + NAD+ <=> trans-3-Chloroallyl aldehyde + NADH + H+ (R05233, EC 1.1.1.1). Catalysed by alcohol dehydrogenase, propanol-preferring: adhP.
trans-3-Chloroallyl aldehyde <=> trans-3-Chloroacrylic acid. trans-3-Chloroallyl aldehyde + H2O <=> trans-3-Chloroacrylic acid + 2 H+ (R05237, EC 1.2.1.3). Catalysed by aldehyde dehydrogenase (NAD+): FRW55_03120.
cis-3-Chloro-2-propene-1-ol <=> cis-3-Chloroallyl aldehyde. cis-3-Chloro-2-propene-1-ol + NAD+ <=> cis-3-Chloroallyl aldehyde + NADH + H+ (R05234, EC 1.1.1.1). Catalysed by alcohol dehydrogenase, propanol-preferring: adhP.
cis-3-Chloroallyl aldehyde <=> cis-3-Chloroacrylic acid. cis-3-Chloroallyl aldehyde + H2O <=> cis-3-Chloroacrylic acid + 2 H+ (R05238, EC 1.2.1.3). Catalysed by aldehyde dehydrogenase (NAD+): FRW55_03120.
1-Hydroxymethylnaphthalene <=> 1-Naphthaldehyde. 1-Hydroxymethylnaphthalene + NAD+ <=> 1-Naphthaldehyde + NADH + H+ (R06917, EC 1.1.1.1). Catalysed by alcohol dehydrogenase, propanol-preferring: adhP.
(2-Naphthyl)methanol <=> 2-Naphthaldehyde. (2-Naphthyl)methanol + NAD+ <=> 2-Naphthaldehyde + NADH + H+ (R06927, EC 1.1.1.1). Catalysed by alcohol dehydrogenase, propanol-preferring: adhP.
